AGORA2 Blautia torques ERR1022357: Fatty acid synthesis
Organism: Blautia torques ERR1022357
92 reactions and 5 genes.

- 10-methyl-undecanoyl-ACP + proton + Malonyl-[acyl-carrier protein] → 12-methyl-3-oxo-tridecanoyl-ACP + acyl carrier protein + Carbon dioxide in the cytosol. 10-methyl-undecanoyl-ACPmalonyl-[acyl-carrier-protein] C-acyltransferase (decarboxylating) (EC 2.3.1.41), encoded by ERR1022357.contigs.RAST.CDS.1999 and ERR1022357.contigs.RAST.CDS.2004.
- 12-methyl-3-oxo-tridecanoyl-ACP + proton + Nicotinamide adenine dinucleotide phosphate - reduced ⇌ 12-methyl-3-hydroxy-tridecanoyl-ACP + Nicotinamide adenine dinucleotide phosphate in the cytosol. 12-methyl-3-oxo-tridecanoyl-ACPNADP+ oxidoreductase (EC 1.1.1.100), encoded by ERR1022357.contigs.RAST.CDS.307 or ERR1022357.contigs.RAST.CDS.2000 or ERR1022357.contigs.RAST.CDS.1492.
- 12-methyl-tridecanoyl-ACP + proton + Malonyl-[acyl-carrier protein] → 14-methyl-3-oxo-pentadecanoyl-ACP + acyl carrier protein + Carbon dioxide in the cytosol. 12-methyl-tridecanoyl-ACPmalonyl-[acyl-carrier-protein] C-acyltransferase (decarboxylating) (EC 2.3.1.41), encoded by ERR1022357.contigs.RAST.CDS.1999 and ERR1022357.contigs.RAST.CDS.2004.
- 14-methyl-3-oxo-pentadecanoyl-ACP + proton + Nicotinamide adenine dinucleotide phosphate - reduced ⇌ 14-methyl-3-hydroxy-pentadecanoyl-ACP + Nicotinamide adenine dinucleotide phosphate in the cytosol. 14-methyl-3-oxo-pentadecanoyl-ACPNADP+ oxidoreductase (EC 1.1.1.100), encoded by ERR1022357.contigs.RAST.CDS.1492 or ERR1022357.contigs.RAST.CDS.2000 or ERR1022357.contigs.RAST.CDS.307.
- 2-methylpropionyl-ACP,isobutyryl-ACP + proton + Malonyl-[acyl-carrier protein] → 4-methyl-3-oxo-pentanoyl-ACP + acyl carrier protein + Carbon dioxide in the cytosol. 2-methylpropionyl-ACPmalonyl-[acyl-carrier-protein] C-acyltransferase (decarboxylating) (EC 2.3.1.41), encoded by ERR1022357.contigs.RAST.CDS.1999 and ERR1022357.contigs.RAST.CDS.2004.
- 4-methyl-3-oxo-pentanoyl-ACP + proton + Nicotinamide adenine dinucleotide phosphate - reduced ⇌ 4-methyl-3-hydroxy-pentanoyl-ACP + Nicotinamide adenine dinucleotide phosphate in the cytosol. 4-methyl-3-oxo-pentanoyl-ACPNADP+ oxidoreductase (EC 1.1.1.100), encoded by ERR1022357.contigs.RAST.CDS.2000 or ERR1022357.contigs.RAST.CDS.307 or ERR1022357.contigs.RAST.CDS.1492.
- 3-methylbutanoyl-ACP,isovaleryl-ACP + proton + Malonyl-[acyl-carrier protein] → 5-methyl-3-oxo-hexanoyl-ACP + acyl carrier protein + Carbon dioxide in the cytosol. 3-methylbutanoyl-ACPmalonyl-[acyl-carrier-protein] C-acyltransferase (decarboxylating) (EC 2.3.1.41), encoded by ERR1022357.contigs.RAST.CDS.1999 and ERR1022357.contigs.RAST.CDS.2004.
- 5-methyl-3-oxo-hexanoyl-ACP + proton + Nicotinamide adenine dinucleotide phosphate - reduced ⇌ 5-methyl-3-hydroxy-hexanoyl-ACP + Nicotinamide adenine dinucleotide phosphate in the cytosol. 5-methyl-3-oxo-hexanoyl-ACPNADP+ oxidoreductase (EC 1.1.1.100), encoded by ERR1022357.contigs.RAST.CDS.307 or ERR1022357.contigs.RAST.CDS.2000 or ERR1022357.contigs.RAST.CDS.1492.
- 5-methyl-3-hydroxy-hexanoyl-ACP → 5-methyl-trans-hex-2-enoyl-ACP + Water in the cytosol. 5-methyl-3-hydroxy-hexanoyl-ACP hydro-lyase (EC 4.2.1.59), no gene assigned.
- 5-methyl-trans-hex-2-enoyl-ACP + proton + Nicotinamide adenine dinucleotide phosphate - reduced → 5-methyl-hexanoyl-ACP + Nicotinamide adenine dinucleotide phosphate in the cytosol. 5mthex2eACP[c][e]:nad[c]P+ oxidoreductase (A-specific) (EC 1.3.1.10), no gene assigned.
- 5-methyl-hexanoyl-ACP + proton + Malonyl-[acyl-carrier protein] → 7-methyl-3-oxo-octanoyl-ACP + acyl carrier protein + Carbon dioxide in the cytosol. 5-methyl-hexanoyl-ACPmalonyl-[acyl-carrier-protein] C-acyltransferase (decarboxylating) (EC 2.3.1.41), encoded by ERR1022357.contigs.RAST.CDS.1999 and ERR1022357.contigs.RAST.CDS.2004.
- 7-methyl-3-oxo-octanoyl-ACP + proton + Nicotinamide adenine dinucleotide phosphate - reduced ⇌ 7-methyl-3-hydroxy-octanoyl-ACP + Nicotinamide adenine dinucleotide phosphate in the cytosol. 7-methyl-3-oxo-octanoyl-ACPNADP+ oxidoreductase (EC 1.1.1.100), encoded by ERR1022357.contigs.RAST.CDS.307 or ERR1022357.contigs.RAST.CDS.2000 or ERR1022357.contigs.RAST.CDS.1492.
- 7-methyl-3-hydroxy-octanoyl-ACP → 7-methyl-trans-oct-2-enoyl-ACP + Water in the cytosol. 7-methyl-3-hydroxy-octanoyl-ACP hydro-lyase (EC 4.2.1.59), no gene assigned.
- 7-methyl-trans-oct-2-enoyl-ACP + proton + Nicotinamide adenine dinucleotide phosphate - reduced → 7-methyl-octanoyl-ACP + Nicotinamide adenine dinucleotide phosphate in the cytosol. 7mtoct2eACP[c][e]:nad[c]P+ oxidoreductase (A-specific) (EC 1.3.1.10), no gene assigned.
- 7-methyl-octanoyl-ACP + proton + Malonyl-[acyl-carrier protein] → 9-methyl-3-oxo-decanoyl-ACP + acyl carrier protein + Carbon dioxide in the cytosol. 7-methyl-octanoyl-ACPmalonyl-[acyl-carrier-protein] C-acyltransferase (decarboxylating) (EC 2.3.1.41), encoded by ERR1022357.contigs.RAST.CDS.2004 and ERR1022357.contigs.RAST.CDS.1999.
- 9-methyl-3-oxo-decanoyl-ACP + proton + Nicotinamide adenine dinucleotide phosphate - reduced ⇌ 9-methyl-3-hydroxy-decanoyl-ACP + Nicotinamide adenine dinucleotide phosphate in the cytosol. 9-methyl-3-oxo-decanoyl-ACPNADP+ oxidoreductase (EC 1.1.1.100), encoded by ERR1022357.contigs.RAST.CDS.1492 or ERR1022357.contigs.RAST.CDS.2000 or ERR1022357.contigs.RAST.CDS.307.
- 9-methyl-3-hydroxy-decanoyl-ACP → 9-methyl-trans-dec-2-enoyl-ACP + Water in the cytosol. 9-methyl-3-hydroxy-decanoyl-ACP hydro-lyase (EC 4.2.1.59), no gene assigned.
- 9-methyl-trans-dec-2-enoyl-ACP + proton + Nicotinamide adenine dinucleotide - reduced → 9-methyl-decanoyl-ACP + Nicotinamide adenine dinucleotide in the cytosol. 9-methyl-trans-dec-2-enoyl-ACPNAD+ oxidoreductase (A-specific) (EC 1.3.1.9), no gene assigned.
- 9-methyl-decanoyl-ACP + proton + Malonyl-[acyl-carrier protein] → 11-methyl-3-oxo-dodecanoyl-ACP + acyl carrier protein + Carbon dioxide in the cytosol. 9-methyl-decanoyl-ACPmalonyl-[acyl-carrier-protein] C-acyltransferase (decarboxylating) (EC 2.3.1.41), encoded by ERR1022357.contigs.RAST.CDS.2004 and ERR1022357.contigs.RAST.CDS.1999.
- 11-methyl-3-oxo-dodecanoyl-ACP + proton + Nicotinamide adenine dinucleotide phosphate - reduced ⇌ 11-methyl-3-hydroxy-dodecanoyl-ACP + Nicotinamide adenine dinucleotide phosphate in the cytosol. 11-methyl-3-oxo-dodecanoyl-ACPNADP+ oxidoreductase (EC 1.1.1.100), encoded by ERR1022357.contigs.RAST.CDS.1492 or ERR1022357.contigs.RAST.CDS.307 or ERR1022357.contigs.RAST.CDS.2000.
- 11-methyl-3-hydroxy-dodecanoyl-ACP → 11-methyl-trans-dodec-2-enoyl-ACP + Water in the cytosol. 11-methyl-3-hydroxy-dodecanoyl-ACP hydro-lyase (EC 4.2.1.59), no gene assigned.
- 11-methyl-trans-dodec-2-enoyl-ACP + proton + Nicotinamide adenine dinucleotide - reduced → 11-methyl-dodecanoyl-ACP + Nicotinamide adenine dinucleotide in the cytosol. 11-methyl-trans-dodec-2-enoyl-ACPNAD+ oxidoreductase (A-specific) (EC 1.3.1.9), no gene assigned.
- 11-methyl-dodecanoyl-ACP + proton + Malonyl-[acyl-carrier protein] → 13-methyl-3-oxo-tetra-decanoyl-ACP + acyl carrier protein + Carbon dioxide in the cytosol. 11-methyl-dodecanoyl-ACPmalonyl-[acyl-carrier-protein] C-acyltransferase (decarboxylating) (EC 2.3.1.41), encoded by ERR1022357.contigs.RAST.CDS.2004 and ERR1022357.contigs.RAST.CDS.1999.
- 13-methyl-3-oxo-tetra-decanoyl-ACP + proton + Nicotinamide adenine dinucleotide phosphate - reduced ⇌ 13-methyl-3-hydroxy-tetra-decanoyl-ACP + Nicotinamide adenine dinucleotide phosphate in the cytosol. 13-methyl-3-oxo-tetra-decanoyl-ACPNADP+ oxidoreductase (EC 1.1.1.100), encoded by ERR1022357.contigs.RAST.CDS.1492 or ERR1022357.contigs.RAST.CDS.2000 or ERR1022357.contigs.RAST.CDS.307.
- 13-methyl-3-hydroxy-tetra-decanoyl-ACP → 13-methyl-trans-tetra-dec-2-enoyl-ACP + Water in the cytosol. 13-methyl-3-hydroxy-tetra-decanoyl-ACP hydro-lyase (EC 4.2.1.59), no gene assigned.
- 13-methyl-trans-tetra-dec-2-enoyl-ACP + proton + Nicotinamide adenine dinucleotide - reduced → 13-methyl-tetra-decanoyl-ACP + Nicotinamide adenine dinucleotide in the cytosol. 13-methyl-trans-tetra-dec-2-enoyl-ACPNAD+ oxidoreductase (A-specific) (EC 1.3.1.9), no gene assigned.
- 13-methyl-tetra-decanoyl-ACP + proton + Malonyl-[acyl-carrier protein] → 15-methyl-3-oxo-hexa-decanoyl-ACP + acyl carrier protein + Carbon dioxide in the cytosol. 13-methyl-tetra-decanoyl-ACPmalonyl-[acyl-carrier-protein] C-acyltransferase (decarboxylating) (EC 2.3.1.41), encoded by ERR1022357.contigs.RAST.CDS.2004 and ERR1022357.contigs.RAST.CDS.1999.
- 15-methyl-3-oxo-hexa-decanoyl-ACP + proton + Nicotinamide adenine dinucleotide phosphate - reduced ⇌ 15-methyl-3-hydroxy-hexa-decanoyl-ACP + Nicotinamide adenine dinucleotide phosphate in the cytosol. 15-methyl-3-oxo-hexa-decanoyl-ACPNADP+ oxidoreductase (EC 1.1.1.100), encoded by ERR1022357.contigs.RAST.CDS.1492 or ERR1022357.contigs.RAST.CDS.307 or ERR1022357.contigs.RAST.CDS.2000.
- 15-methyl-3-hydroxy-hexa-decanoyl-ACP → 15-methyl-trans-hexa-dec-2-enoyl-ACP + Water in the cytosol. 15-methyl-3-hydroxy-hexa-decanoyl-ACP hydro-lyase (EC 4.2.1.59), no gene assigned.
- 15-methyl-trans-hexa-dec-2-enoyl-ACP + proton + Nicotinamide adenine dinucleotide phosphate - reduced → 15-methyl-hexa-decanoyl-ACP + Nicotinamide adenine dinucleotide phosphate in the cytosol. 15mtpalm2eACP[c][e]:nad[c]P+ oxidoreductase (A-specific) (EC 1.3.1.10), no gene assigned.
- 2-methylbutanoyl-ACP,2-methylbutyryl-ACP + proton + Malonyl-[acyl-carrier protein] → 4-methyl-3-oxo-hexanoyl-ACP + acyl carrier protein + Carbon dioxide in the cytosol. 4-methyl-3-oxo-hexanoyl-ACPmalonyl-[acyl-carrier-protein] C-acyltransferase (decarboxylating) (EC 2.3.1.41), encoded by ERR1022357.contigs.RAST.CDS.1999 and ERR1022357.contigs.RAST.CDS.2004.
- 4-methyl-3-oxo-hexanoyl-ACP + proton + Nicotinamide adenine dinucleotide phosphate - reduced ⇌ 4-methyl-3-hydroxy-hexanoyl-ACP + Nicotinamide adenine dinucleotide phosphate in the cytosol. 4-methyl-3-oxo-hexanoyl-ACPNADP+ oxidoreductase (EC 1.1.1.100), encoded by ERR1022357.contigs.RAST.CDS.1492 or ERR1022357.contigs.RAST.CDS.307 or ERR1022357.contigs.RAST.CDS.2000.
- 4-methyl-3-hydroxy-hexanoyl-ACP → 4-methyl-trans-hex-2-enoyl-ACP + Water in the cytosol. 4-methyl-3-hydroxy-hexanoyl-ACP hydro-lyase (EC 4.2.1.59), no gene assigned.
- 4-methyl-trans-hex-2-enoyl-ACP + proton + Nicotinamide adenine dinucleotide phosphate - reduced → 4-methyl-hexanoyl-ACP + Nicotinamide adenine dinucleotide phosphate in the cytosol. 4mthex2eACP[c][e]:nad[c]P+ oxidoreductase (A-specific) (EC 1.3.1.10), no gene assigned.
- 4-methyl-hexanoyl-ACP + proton + Malonyl-[acyl-carrier protein] → 6-methyl-3-oxo-octanoyl-ACP + acyl carrier protein + Carbon dioxide in the cytosol. 4-methyl-hexanoyl-ACPmalonyl-[acyl-carrier-protein] C-acyltransferase (decarboxylating) (EC 2.3.1.41), encoded by ERR1022357.contigs.RAST.CDS.2004 and ERR1022357.contigs.RAST.CDS.1999.
- 6-methyl-3-oxo-octanoyl-ACP + proton + Nicotinamide adenine dinucleotide phosphate - reduced ⇌ 6-methyl-3-hydroxy-octanoyl-ACP + Nicotinamide adenine dinucleotide phosphate in the cytosol. 6-methyl-3-oxo-octanoyl-ACPNADP+ oxidoreductase (EC 1.1.1.100), encoded by ERR1022357.contigs.RAST.CDS.1492 or ERR1022357.contigs.RAST.CDS.307 or ERR1022357.contigs.RAST.CDS.2000.
- 6-methyl-3-hydroxy-octanoyl-ACP → 6-methyl-trans-oct-2-enoyl-ACP + Water in the cytosol. 6-methyl-3-hydroxy-octanoyl-ACP hydro-lyase (EC 4.2.1.59), no gene assigned.
- 6-methyl-trans-oct-2-enoyl-ACP + proton + Nicotinamide adenine dinucleotide - reduced → 6-methyl-octanoyl-ACP + Nicotinamide adenine dinucleotide in the cytosol. 6-methyl-trans-oct-2-enoyl-ACPNAD+ oxidoreductase (A-specific) (EC 1.3.1.9), no gene assigned.
- 6-methyl-octanoyl-ACP + proton + Malonyl-[acyl-carrier protein] → 8-methyl-3-oxo-decanoyl-ACP + acyl carrier protein + Carbon dioxide in the cytosol. 6-methyl-octanoyl-ACPmalonyl-[acyl-carrier-protein] C-acyltransferase (decarboxylating) (EC 2.3.1.41), encoded by ERR1022357.contigs.RAST.CDS.2004 and ERR1022357.contigs.RAST.CDS.1999.
- 8-methyl-3-oxo-decanoyl-ACP + proton + Nicotinamide adenine dinucleotide phosphate - reduced ⇌ 8-methyl-3-hydroxy-decanoyl-ACP + Nicotinamide adenine dinucleotide phosphate in the cytosol. 8-methyl-3-oxo-decanoyl-ACPNADP+ oxidoreductase (EC 1.1.1.100), encoded by ERR1022357.contigs.RAST.CDS.1492 or ERR1022357.contigs.RAST.CDS.307 or ERR1022357.contigs.RAST.CDS.2000.
- 8-methyl-3-hydroxy-decanoyl-ACP → 8-methyl-trans-dec-2-enoyl-ACP + Water in the cytosol. 8-methyl-3-hydroxy-decanoyl-ACP hydro-lyase (EC 4.2.1.59), no gene assigned.
- 8-methyl-trans-dec-2-enoyl-ACP + proton + Nicotinamide adenine dinucleotide - reduced → 8-methyl-decanoyl-ACP + Nicotinamide adenine dinucleotide in the cytosol. 8-methyl-trans-dec-2-enoyl-ACPNAD+ oxidoreductase (A-specific) (EC 1.3.1.9), no gene assigned.
- 8-methyl-decanoyl-ACP + proton + Malonyl-[acyl-carrier protein] → 10-methyl-3-oxo-dodecanoyl-ACP + acyl carrier protein + Carbon dioxide in the cytosol. 8-methyl-decanoyl-ACPmalonyl-[acyl-carrier-protein] C-acyltransferase (decarboxylating) (EC 2.3.1.41), encoded by ERR1022357.contigs.RAST.CDS.2004 and ERR1022357.contigs.RAST.CDS.1999.
- 10-methyl-3-oxo-dodecanoyl-ACP + proton + Nicotinamide adenine dinucleotide phosphate - reduced ⇌ 10-methyl-3-hydroxy-dodecanoyl-ACP + Nicotinamide adenine dinucleotide phosphate in the cytosol. 10-methyl-3-oxo-dodecanoyl-ACPNADP+ oxidoreductase (EC 1.1.1.100), encoded by ERR1022357.contigs.RAST.CDS.1492 or ERR1022357.contigs.RAST.CDS.307 or ERR1022357.contigs.RAST.CDS.2000.
- 10-methyl-3-hydroxy-dodecanoyl-ACP → 10-methyl-trans-dodec-2-enoyl-ACP + Water in the cytosol. 10-methyl-3-hydroxy-dodecanoyl-ACP hydro-lyase (EC 4.2.1.59), no gene assigned.
- 10-methyl-trans-dodec-2-enoyl-ACP + proton + Nicotinamide adenine dinucleotide phosphate - reduced → 10-methyl-dodecanoyl-ACP + Nicotinamide adenine dinucleotide phosphate in the cytosol. 10mtddec2eACP[c][e]:nad[c]P+ oxidoreductase (A-specific) (EC 1.3.1.10), no gene assigned.
- 10-methyl-dodecanoyl-ACP + proton + Malonyl-[acyl-carrier protein] → 12-methyl-3-oxo-tetra-decanoyl-ACP + acyl carrier protein + Carbon dioxide in the cytosol. 10-methyl-dodecanoyl-ACPmalonyl-[acyl-carrier-protein] C-acyltransferase (decarboxylating) (EC 2.3.1.41), encoded by ERR1022357.contigs.RAST.CDS.2004 and ERR1022357.contigs.RAST.CDS.1999.
- 12-methyl-3-oxo-tetra-decanoyl-ACP + proton + Nicotinamide adenine dinucleotide phosphate - reduced ⇌ 12-methyl-3-hydroxy-tetra-decanoyl-ACP + Nicotinamide adenine dinucleotide phosphate in the cytosol. 12-methyl-3-oxo-tetra-decanoyl-ACPNADP+ oxidoreductase (EC 1.1.1.100), encoded by ERR1022357.contigs.RAST.CDS.307 or ERR1022357.contigs.RAST.CDS.2000 or ERR1022357.contigs.RAST.CDS.1492.
- 12-methyl-3-hydroxy-tetra-decanoyl-ACP → 12-methyl-trans-tetra-dec-2-enoyl-ACP + Water in the cytosol. 12-methyl-3-hydroxy-tetra-decanoyl-ACP hydro-lyase (EC 4.2.1.59), no gene assigned.
- 12-methyl-trans-tetra-dec-2-enoyl-ACP + proton + Nicotinamide adenine dinucleotide - reduced → 12-methyl-tetra-decanoyl-ACP + Nicotinamide adenine dinucleotide in the cytosol. 12-methyl-trans-tetra-dec-2-enoyl-ACPNAD+ oxidoreductase (A-specific) (EC 1.3.1.9), no gene assigned.
- 12-methyl-tetra-decanoyl-ACP + proton + Malonyl-[acyl-carrier protein] → 14-methyl-3-oxo-hexa-decanoyl-ACP + acyl carrier protein + Carbon dioxide in the cytosol. 12-methyl-tetra-decanoyl-ACPmalonyl-[acyl-carrier-protein] C-acyltransferase (decarboxylating) (EC 2.3.1.41), encoded by ERR1022357.contigs.RAST.CDS.2004 and ERR1022357.contigs.RAST.CDS.1999.
- 14-methyl-3-oxo-hexa-decanoyl-ACP + proton + Nicotinamide adenine dinucleotide phosphate - reduced ⇌ 14-methyl-3-hydroxy-hexa-decanoyl-ACP + Nicotinamide adenine dinucleotide phosphate in the cytosol. 14-methyl-3-oxo-hexa-decanoyl-ACPNADP+ oxidoreductase (EC 1.1.1.100), encoded by ERR1022357.contigs.RAST.CDS.2000 or ERR1022357.contigs.RAST.CDS.307 or ERR1022357.contigs.RAST.CDS.1492.
- 14-methyl-3-hydroxy-hexa-decanoyl-ACP → 14-methyl-trans-hexa-dec-2-enoyl-ACP + Water in the cytosol. 14-methyl-3-hydroxy-hexa-decanoyl-ACP hydro-lyase (EC 4.2.1.59), no gene assigned.
- 14-methyl-trans-hexa-dec-2-enoyl-ACP + proton + Nicotinamide adenine dinucleotide phosphate - reduced → 14-methyl-hexa-decanoyl-ACP + Nicotinamide adenine dinucleotide phosphate in the cytosol. 14mtpalm2eACP[c][e]:nad[c]P+ oxidoreductase (A-specific) (EC 1.3.1.10), no gene assigned.
- 4-methyl-pentanoyl-ACP + proton + Malonyl-[acyl-carrier protein] → 6-methyl-3-oxo-heptanoyl-ACP + acyl carrier protein + Carbon dioxide in the cytosol. 4-methyl-pentanoyl-ACPmalonyl-[acyl-carrier-protein] C-acyltransferase (decarboxylating) (EC 2.3.1.41), encoded by ERR1022357.contigs.RAST.CDS.1999 and ERR1022357.contigs.RAST.CDS.2004.
- 6-methyl-3-oxo-heptanoyl-ACP + proton + Nicotinamide adenine dinucleotide phosphate - reduced ⇌ 6-methyl-3-hydroxy-heptanoyl-ACP + Nicotinamide adenine dinucleotide phosphate in the cytosol. 6-methyl-3-oxo-heptanoyl-ACPNADP+ oxidoreductase (EC 1.1.1.100), encoded by ERR1022357.contigs.RAST.CDS.1492 or ERR1022357.contigs.RAST.CDS.2000 or ERR1022357.contigs.RAST.CDS.307.
- 6-methyl-heptanoyl-ACP + proton + Malonyl-[acyl-carrier protein] → 8-methyl-3-oxo-nonanoyl-ACP + acyl carrier protein + Carbon dioxide in the cytosol. 6-methyl-heptanoyl-ACPmalonyl-[acyl-carrier-protein] C-acyltransferase (decarboxylating) (EC 2.3.1.41), encoded by ERR1022357.contigs.RAST.CDS.2004 and ERR1022357.contigs.RAST.CDS.1999.
- 8-methyl-3-oxo-nonanoyl-ACP + proton + Nicotinamide adenine dinucleotide phosphate - reduced ⇌ 8-methyl-3-hydroxy-nonanoyl-ACP + Nicotinamide adenine dinucleotide phosphate in the cytosol. 8-methyl-3-oxo-nonanoyl-ACPNADP+ oxidoreductase (EC 1.1.1.100), encoded by ERR1022357.contigs.RAST.CDS.1492 or ERR1022357.contigs.RAST.CDS.307 or ERR1022357.contigs.RAST.CDS.2000.
- 8-methyl-nonanoyl-ACP + proton + Malonyl-[acyl-carrier protein] → 10-methyl-3-oxo-undecanoyl-ACP + acyl carrier protein + Carbon dioxide in the cytosol. 8-methyl-nonanoyl-ACPmalonyl-[acyl-carrier-protein] C-acyltransferase (decarboxylating) (EC 2.3.1.41), encoded by ERR1022357.contigs.RAST.CDS.1999 and ERR1022357.contigs.RAST.CDS.2004.
- 10-methyl-3-oxo-undecanoyl-ACP + proton + Nicotinamide adenine dinucleotide phosphate - reduced ⇌ 10-methyl-3-hydroxy-undecanoyl-ACP + Nicotinamide adenine dinucleotide phosphate in the cytosol. 10-methyl-3-oxo-undecanoyl-ACPNADP+ oxidoreductase (EC 1.1.1.100), encoded by ERR1022357.contigs.RAST.CDS.1492 or ERR1022357.contigs.RAST.CDS.307 or ERR1022357.contigs.RAST.CDS.2000.
- Acetyl-ACP + proton + Malonyl-[acyl-carrier protein] → acyl carrier protein + Acetoacetyl-ACP + Carbon dioxide in the cytosol. beta-ketoacyl-ACP synthase (EC 2.3.1.41), encoded by ERR1022357.contigs.RAST.CDS.2004 and ERR1022357.contigs.RAST.CDS.1999.
- Acetoacetyl-ACP + proton + Nicotinamide adenine dinucleotide phosphate - reduced ⇌ (3R)-3-Hydroxyacyl-[acyl-carrier protein] + Nicotinamide adenine dinucleotide phosphate in the cytosol. 3-oxoacyl-[acyl-carrier-protein] reductase (n-C4:0) (EC 1.1.1.100), encoded by ERR1022357.contigs.RAST.CDS.307 or ERR1022357.contigs.RAST.CDS.2000 or ERR1022357.contigs.RAST.CDS.1492.
- (3R)-3-Hydroxyacyl-[acyl-carrier protein] → But-2-enoyl-[acyl-carrier protein] + Water in the cytosol. 3-hydroxyacyl-[acyl-carrier-protein] dehydratase (n-C4:0) (EC 4.2.1.59), no gene assigned.
- But-2-enoyl-[acyl-carrier protein] + proton + Nicotinamide adenine dinucleotide - reduced → Butyryl-ACP (n-C4:0ACP) + Nicotinamide adenine dinucleotide in the cytosol. enoyl-[acyl-carrier-protein] reductase (NADH) (n-C4:0) (EC 1.3.1.9), no gene assigned.
- Butyryl-ACP (n-C4:0ACP) + proton + Malonyl-[acyl-carrier protein] → 3-Oxohexanoyl-[acyl-carrier protein] + acyl carrier protein + Carbon dioxide in the cytosol. 3-oxoacyl-[acyl-carrier-protein] synthase (n-C6:0) (EC 2.3.1.41), encoded by ERR1022357.contigs.RAST.CDS.2004 and ERR1022357.contigs.RAST.CDS.1999.
- 3-Oxohexanoyl-[acyl-carrier protein] + proton + Nicotinamide adenine dinucleotide phosphate - reduced ⇌ (R)-3-Hydroxyhexanoyl-[acyl-carrier protein] + Nicotinamide adenine dinucleotide phosphate in the cytosol. 3-oxoacyl-[acyl-carrier-protein] reductase (n-C6:0) (EC 1.1.1.100), encoded by ERR1022357.contigs.RAST.CDS.2000 or ERR1022357.contigs.RAST.CDS.307 or ERR1022357.contigs.RAST.CDS.1492.
- (R)-3-Hydroxyhexanoyl-[acyl-carrier protein] → Water + trans-Hex-2-enoyl-[acyl-carrier protein] in the cytosol. 3-hydroxyacyl-[acyl-carrier-protein] dehydratase (n-C6:0) (EC 4.2.1.59), no gene assigned.
- proton + Nicotinamide adenine dinucleotide - reduced + trans-Hex-2-enoyl-[acyl-carrier protein] → Hexanoyl-ACP (n-C6:0ACP) + Nicotinamide adenine dinucleotide in the cytosol. enoyl-[acyl-carrier-protein] reductase (NADH) (n-C6:0) (EC 1.3.1.9), no gene assigned.
- proton + Hexanoyl-ACP (n-C6:0ACP) + Malonyl-[acyl-carrier protein] → 3-Oxooctanoyl-[acyl-carrier protein] + acyl carrier protein + Carbon dioxide in the cytosol. 3-oxoacyl-[acyl-carrier-protein] synthase (n-C8:0) (EC 2.3.1.41), encoded by ERR1022357.contigs.RAST.CDS.2004 and ERR1022357.contigs.RAST.CDS.1999.
- 3-Oxooctanoyl-[acyl-carrier protein] + proton + Nicotinamide adenine dinucleotide phosphate - reduced ⇌ (R)-3-Hydroxyoctanoyl-[acyl-carrier protein] + Nicotinamide adenine dinucleotide phosphate in the cytosol. 3-oxoacyl-[acyl-carrier-protein] reductase (n-C8:0) (EC 1.1.1.100), encoded by ERR1022357.contigs.RAST.CDS.307 or ERR1022357.contigs.RAST.CDS.2000 or ERR1022357.contigs.RAST.CDS.1492.
- (R)-3-Hydroxyoctanoyl-[acyl-carrier protein] → Water + trans-Oct-2-enoyl-[acyl-carrier protein] in the cytosol. 3-hydroxyacyl-[acyl-carrier-protein] dehydratase (n-C8:0) (EC 4.2.1.59), no gene assigned.
- proton + Nicotinamide adenine dinucleotide - reduced + trans-Oct-2-enoyl-[acyl-carrier protein] → Nicotinamide adenine dinucleotide + Octanoyl-ACP (n-C8:0ACP) in the cytosol. enoyl-[acyl-carrier-protein] reductase (NADH) (n-C8:0) (EC 1.3.1.9), no gene assigned.
- proton + Malonyl-[acyl-carrier protein] + Octanoyl-ACP (n-C8:0ACP) → 3-Oxodecanoyl-[acyl-carrier protein] + acyl carrier protein + Carbon dioxide in the cytosol. 3-oxoacyl-[acyl-carrier-protein] synthase (n-C10:0) (EC 2.3.1.41), encoded by ERR1022357.contigs.RAST.CDS.2004 and ERR1022357.contigs.RAST.CDS.1999.
- 3-Oxodecanoyl-[acyl-carrier protein] + proton + Nicotinamide adenine dinucleotide phosphate - reduced ⇌ (R)-3-Hydroxydecanoyl-[acyl-carrier protein] + Nicotinamide adenine dinucleotide phosphate in the cytosol. 3-oxoacyl-[acyl-carrier-protein] reductase (n-C10:0) (EC 1.1.1.100), encoded by ERR1022357.contigs.RAST.CDS.1492 or ERR1022357.contigs.RAST.CDS.307 or ERR1022357.contigs.RAST.CDS.2000.
- (R)-3-Hydroxydecanoyl-[acyl-carrier protein] → Water + trans-Dec-2-enoyl-[acyl-carrier protein] in the cytosol. 3-hydroxyacyl-[acyl-carrier-protein] dehydratase (n-C10:0) (EC 4.2.1.59), no gene assigned.
- proton + Nicotinamide adenine dinucleotide - reduced + trans-Dec-2-enoyl-[acyl-carrier protein] → Decanoyl-ACP (n-C10:0ACP) + Nicotinamide adenine dinucleotide in the cytosol. enoyl-[acyl-carrier-protein] reductase (NADH) (n-C10:0) (EC 1.3.1.9), no gene assigned.
- Decanoyl-ACP (n-C10:0ACP) + proton + Malonyl-[acyl-carrier protein] → 3-Oxododecanoyl-[acyl-carrier protein] + acyl carrier protein + Carbon dioxide in the cytosol. 3-oxoacyl-[acyl-carrier-protein] synthase (n-C12:0) (EC 2.3.1.41), encoded by ERR1022357.contigs.RAST.CDS.1999 and ERR1022357.contigs.RAST.CDS.2004.
- 3-Oxododecanoyl-[acyl-carrier protein] + proton + Nicotinamide adenine dinucleotide phosphate - reduced ⇌ (R)-3-Hydroxydodecanoyl-[acyl-carrier protein] + Nicotinamide adenine dinucleotide phosphate in the cytosol. 3-oxoacyl-[acyl-carrier-protein] reductase (n-C12:0) (EC 1.1.1.100), encoded by ERR1022357.contigs.RAST.CDS.307 or ERR1022357.contigs.RAST.CDS.2000 or ERR1022357.contigs.RAST.CDS.1492.
- (R)-3-Hydroxydodecanoyl-[acyl-carrier protein] → Water + trans-Dodec-2-enoyl-[acyl-carrier protein] in the cytosol. 3-hydroxyacyl-[acyl-carrier-protein] dehydratase (n-C12:0) (EC 4.2.1.59), no gene assigned.
- proton + Nicotinamide adenine dinucleotide - reduced + trans-Dodec-2-enoyl-[acyl-carrier protein] → Dodecanoyl-ACP (n-C12:0ACP) + Nicotinamide adenine dinucleotide in the cytosol. enoyl-[acyl-carrier-protein] reductase (NADH) (n-C12:0) (EC 1.3.1.9), no gene assigned.
- Dodecanoyl-ACP (n-C12:0ACP) + proton + Malonyl-[acyl-carrier protein] → 3-Oxotetradecanoyl-[acyl-carrier protein] + acyl carrier protein + Carbon dioxide in the cytosol. 3-oxoacyl-[acyl-carrier-protein] synthase (n-C14:0) (EC 2.3.1.41), encoded by ERR1022357.contigs.RAST.CDS.2004 and ERR1022357.contigs.RAST.CDS.1999.
- 3-Oxotetradecanoyl-[acyl-carrier protein] + proton + Nicotinamide adenine dinucleotide phosphate - reduced ⇌ (R)-3-Hydroxytetradecanoyl-[acyl-carrier protein] + Nicotinamide adenine dinucleotide phosphate in the cytosol. 3-oxoacyl-[acyl-carrier-protein] reductase (n-C14:0) (EC 1.1.1.100), encoded by ERR1022357.contigs.RAST.CDS.1492 or ERR1022357.contigs.RAST.CDS.2000 or ERR1022357.contigs.RAST.CDS.307.
- (R)-3-Hydroxytetradecanoyl-[acyl-carrier protein] → Water + trans-Tetradec-2-enoyl-[acyl-carrier protein] in the cytosol. 3-hydroxyacyl-[acyl-carrier-protein] dehydratase (n-C14:0) (EC 4.2.1.59), no gene assigned.
- proton + Nicotinamide adenine dinucleotide - reduced + trans-Tetradec-2-enoyl-[acyl-carrier protein] → Myristoyl-ACP (n-C14:0ACP) + Nicotinamide adenine dinucleotide in the cytosol. enoyl-[acyl-carrier-protein] reductase (NADH) (n-C14:0) (EC 1.3.1.9), no gene assigned.
- proton + Malonyl-[acyl-carrier protein] + Myristoyl-ACP (n-C14:0ACP) → 3-Oxohexadecanoyl-[acyl-carrier protein] + acyl carrier protein + Carbon dioxide in the cytosol. 3-oxoacyl-[acyl-carrier-protein] synthase (n-C16:0) (EC 2.3.1.41), encoded by ERR1022357.contigs.RAST.CDS.1999 and ERR1022357.contigs.RAST.CDS.2004.
- 3-Oxohexadecanoyl-[acyl-carrier protein] + proton + Nicotinamide adenine dinucleotide phosphate - reduced ⇌ R-3-hydroxypalmitoyl-[acyl-carrier protein] + Nicotinamide adenine dinucleotide phosphate in the cytosol. 3-oxoacyl-[acyl-carrier-protein] reductase (n-C16:0) (EC 1.1.1.100), encoded by ERR1022357.contigs.RAST.CDS.2000 or ERR1022357.contigs.RAST.CDS.307 or ERR1022357.contigs.RAST.CDS.1492.
- R-3-hydroxypalmitoyl-[acyl-carrier protein] → Water + trans-Hexadec-2-enoyl-[acyl-carrier protein] in the cytosol. 3-hydroxyacyl-[acyl-carrier-protein] dehydratase (n-C16:0) (EC 4.2.1.59), no gene assigned.
- proton + Nicotinamide adenine dinucleotide - reduced + trans-Hexadec-2-enoyl-[acyl-carrier protein] → Nicotinamide adenine dinucleotide + Palmitoyl-ACP (n-C16:0ACP) in the cytosol. enoyl-[acyl-carrier-protein] reductase (NADH) (n-C16:0) (EC 1.3.1.9), no gene assigned.
- proton + Malonyl-[acyl-carrier protein] + Palmitoyl-ACP (n-C16:0ACP) → 3-Oxooctadecanoyl-[acyl-carrier protein] + acyl carrier protein + Carbon dioxide in the cytosol. 3-oxoacyl-[acyl-carrier-protein] synthase (n-C18:0) (EC 2.3.1.41), encoded by ERR1022357.contigs.RAST.CDS.1999 and ERR1022357.contigs.RAST.CDS.2004.
- 3-Oxooctadecanoyl-[acyl-carrier protein] + proton + Nicotinamide adenine dinucleotide phosphate - reduced ⇌ (R)-3-Hydroxyoctadecanoyl-[acyl-carrier protein] + Nicotinamide adenine dinucleotide phosphate in the cytosol. 3-oxoacyl-[acyl-carrier-protein] reductase (n-C18:0) (EC 1.1.1.100), encoded by ERR1022357.contigs.RAST.CDS.307 or ERR1022357.contigs.RAST.CDS.2000 or ERR1022357.contigs.RAST.CDS.1492.
- (R)-3-Hydroxyoctadecanoyl-[acyl-carrier protein] → Water + trans-octadec-2-enoyl-[acyl-carrier protein] in the cytosol. 3-hydroxyacyl-[acyl-carrier-protein] dehydratase (n-C18:0) (EC 4.2.1.59), no gene assigned.
- proton + Nicotinamide adenine dinucleotide - reduced + trans-octadec-2-enoyl-[acyl-carrier protein] → Nicotinamide adenine dinucleotide + Octadecanoyl-ACP (n-C18:0ACP) in the cytosol. enoyl-[acyl-carrier-protein] reductase (NADH) (n-C18:0) (EC 1.3.1.9), no gene assigned.